Gut microbiome atlas model msp_0349, a genome-scale metabolic model of Bacteroides sp. An19 & An51A & An269 & An279 & CAG:702 (metagenomic species pangenome msp_0349): subsystems with one or two reactions
The model file names no subsystems; reactions are grouped by the subsystem or pathway that their identifiers have in BiGG, VMH, KEGG or MetaCyc, so a group may be only a fragment of its pathway.

(aminomethyl)phosphonate degradation
- H2O + PPi -> 2 Phosphate + 2 H+ in the cytosol. Pyrophosphate phosphohydrolase (EC 3.6.1.1), no gene assigned.

Tropane, piperidine and pyridine alkaloid biosynthesis
- 2 Putrescine <-> NH3 + Homospermidine in the cytosol. Putrescine:putrescine 4-aminobutyltransferase (ammonia-forming) (EC 2.5.1.44), no gene assigned.
- NADPH + H+ + Tropinone -> NADP + Tropine in the cytosol. pseudotropine:NADP+ 3-oxidoreductase (EC 1.1.1.206, 1.1.1.236), no gene assigned.

nylon-6 oligomer degradation
- H2O + N-(6-Aminohexanoyl)-6-aminohexanoate <-> 2 Epsilcapramine in the cytosol. N-(6-Aminohexanoyl)-6-aminohexanoate amidohydrolase (EC 3.5.1.46), no gene assigned.

pyruvate fermentation to acetate and lactate I
- NAD + CoA + Pyruvate -> NADH + CO2 + Acetyl-CoA in the cytosol. pyruvate:NAD+ 2-oxidoreductase (CoA-acetylating) (EC 1.2.4.1, 1.8.1.4, 2.3.1.12, 1.2.1.51), no gene assigned.

Taurine and hypotaurine metabolism
- Phosphate + Acetyl-CoA + H+ <-> CoA + Acetylphosphate in the cytosol. Acetyl-CoA:orthophosphate acetyltransferase (EC 2.3.1.8), no gene assigned.
- ADP + Acetylphosphate -> ATP + Acetate + H+ in the cytosol. ATP:acetate phosphotransferase (EC 2.7.2.1, 2.7.2.15), no gene assigned.

superoxide radicals degradation
- 2 O2- -> O2 + H2O2 in the cytosol. Superoxide:superoxide oxidoreductase (EC 1.15.1.1), no gene assigned.

glucose and glucose-1-phosphate degradation
- H2O + Glucose-1-phosphate -> Phosphate + D-Glucose + H+ in the cytosol. D-Glucose-1-phosphate phosphohydrolase (EC 3.1.3.10), no gene assigned.

superpathway of chorismate metabolism
- H2O + GTP -> Formate + H+ + 7,8-Dihydroneopterin 3'-triphosphate in the cytosol. GTP 7,8-8,9-dihydrolase (EC 3.5.4.16), no gene assigned.

S-methyl-5-thio-alpha-D-ribose 1-phosphate degradation II
- MTTL + O-Acetyl-L-homoserine -> Acetate + L-Methionine + H+ in the cytosol. O-Acetyl-L-homoserine acetate-lyase (adding methanethiol) (EC 2.5.1.49, 4.2.99.10), no gene assigned.

beta-alanine biosynthesis II
- ATP + CoA + H+ + Propionate -> PPi + AMP + Propionyl-CoA in the cytosol. Propanoate:CoA ligase (AMP-forming) (EC 6.2.1.17, 6.2.1.1), no gene assigned.

glycerol degradation V
- Phosphoenolpyruvate + Glycerone -> Pyruvate + Glycerone-phosphate in the cytosol. Phosphoenolpyruvate:glycerone phosphotransferase (EC 2.7.1.121), no gene assigned.

choline-O-sulfate degradation
- H2O + Choline sulfate -> Sulfate + H+ + Choline in the cytosol. Choline sulfate sulfohydrolase (EC 3.1.6.6), no gene assigned.

Carbon fixation in photosynthetic organisms
- D-fructose-6-phosphate + Glyceraldehyde3-phosphate <-> D-Xylulose5-phosphate + D-Erythrose4-phosphate in the cytosol. D-Fructose 6-phosphate:D-glyceraldehyde-3-phosphate glycolaldehyde (EC 2.2.1.1), no gene assigned.
- Sedoheptulose 1,7-bisphosphate <-> Glycerone-phosphate + D-Erythrose4-phosphate in the cytosol. Sedoheptulose 1,7-bisphosphate D-glyceraldehyde-3-phosphate-lyase (EC 4.1.2.13), no gene assigned.

Synthesis and degradation of ketone bodies
- HMG-CoA <-> Acetyl-CoA + Acetoacetate in the cytosol. (S)-3-Hydroxy-3-methylglutaryl-CoA acetoacetate-lyase (EC 4.1.3.4), no gene assigned.

superpathway of (Kdo)2-lipid A biosynthesis
- D-Arabinose5-phosphate <-> D-Ribulose5-phosphate in the cytosol. D-Arabinose-5-phosphate ketol-isomerase (EC 5.3.1.13), no gene assigned.

D-arabinose degradation II
- D-Arabinose <-> D-Ribulose in the cytosol. D-Arabinose ketol-isomerase (EC 5.3.1.3), no gene assigned.

4-hydroxyphenylacetate degradation
- 4-Hydroxy-2-ketopimelate <-> Pyruvate + 4-Oxobutanoate in the cytosol. 4-hydroxy-2-oxo-heptandioate succinate semialdehyde-lyase (EC 4.1.2.-), no gene assigned.

L-idonate degradation
- NADH + H+ + 5-Dehydrogluconate -> NAD + GLCN in the cytosol. D-Gluconate:NAD+ 5-oxidoreductase (EC 1.1.1.69), no gene assigned.
- NADPH + H+ + 5-Dehydrogluconate -> NADP + GLCN in the cytosol. D-Gluconate:NADP+ 5-oxidoreductase (EC 1.1.1.69), no gene assigned.

sedoheptulose bisphosphate bypass
- ATP + Sedoheptulose7-phosphate -> ADP + Sedoheptulose 1,7-bisphosphate in the cytosol. ATP:Sedoheptulose 7-phosphate 1-phosphotransferase (EC 2.7.1.11), no gene assigned.

homospermidine biosynthesis
- Putrescine + Spermidine <-> 1,3-Propanediamine + Homospermidine in the cytosol. Spermidine:putrescine 4-aminobutyltransferase (EC 2.5.1.45, 2.5.1.44), no gene assigned.

Steroid hormone biosynthesis
- NADPH + H+ + Progesterone -> NADP + 5alpha-Pregnane-3,20-dione in the cytosol. 5alpha-pregnane-3,20-dione:NADP+ 5-oxidoreductase (EC 1.3.1.30), no gene assigned.
- NADPH + H+ + DOC <-> NADP + Allopregnane-21-ol-3,20-dione in the cytosol. 5alpha-Dihydrodeoxycorticosterone:NADP+ 5-oxidoreductase (EC 1.3.1.30), no gene assigned.

L-lysine biosynthesis I
- Pyruvate + L-Aspartate4-semialdehyde -> 2 H2O + H+ + Dihydrodipicolinate in the cytosol. L-Aspartate-4-semialdehyde hydro-lyase (adding pyruvate and (EC 4.2.1.52), no gene assigned.

Penicillin and cephalosporin biosynthesis
- H2O + Cephalosporin C -> Acetate + H+ + Deacetylcephalosporin C in the cytosol. Cephalosporin-C acetylhdrolase (EC 3.1.1.41), no gene assigned.
- H2O + Penam -> H+ + Penicilloic acid in the cytosol. Penicillin hydrolase (EC 3.5.2.6), no gene assigned.

methylglyoxal degradation VI
- NADH + H+ + D-Lactaldehyde -> NAD + (R)-1,2-Propanediol in the cytosol. (R)-Propane-1,2-diol:NAD+ oxidoreductase (EC 1.1.1.77), no gene assigned.

superpathway of seleno-compound metabolism
- O-Acetyl-L-serine + Selenide <-> Acetate + H+ + Selenocysteine in the cytosol. O3-Acetyl-L-serine acetate-lyase (adding hydrogen sulfide) (EC 2.5.1.47), no gene assigned.

enterobacterial common antigen biosynthesis
- 2-Oxoglutarate + dTDP-4-amino-4,6-dideoxy-D-galactose -> L-Glutamate + dTDP-4-oxo-6-deoxy-D-glucose in the cytosol. dTDP-4-amino-4,6-dideoxy-D-galactose:2-oxoglutarate aminotransferase (EC 2.6.1.59, 2.6.1.33), no gene assigned.
- UDP-N-acetylglucosamine + Undecaprenylphosphate <-> UMP + Undecaprenyl diphospho N-acetyl-glucosamine in the cytosol. UDP-N-acetylglucosamine:undecaprenylphosphate N-acetylglucosamine -1-phosphate transferase (EC 2.7.8.33), no gene assigned.

lactose degradation II
- H2O + 3-Ketolactose -> beta-D-Glucose + 3-Keto-beta-D-galactose in the cytosol. 3-Ketolactose galactohydrolase (EC 3.2.1.23), no gene assigned.

Phenylpropanoid biosynthesis
- H2O + beta-D-Glucosyl-2-coumarinate -> D-Glucose + 2-Coumarinate in the cytosol. beta-D-Glucosyl-2-coumarinate glucohydrolase (EC 3.2.1.21), no gene assigned.
- S-Adenosyl-L-methionine + 5-Hydroxyferuloyl-CoA <-> S-Adenosyl-homocysteine + H+ + Sinapoyl-CoA in the cytosol. S-adenosyl-L-methionine:caffeoyl-CoA 3-O-methyltransferase (EC 2.1.1.104), no gene assigned.

Styrene degradation
- H2O + 2-Hydroxy-6-oxoocta-2,4,7-trienoate -> H+ + Acrylate + Oxopent-4-enoate in the cytosol. 2-Hydroxy-6-oxoocta-2,4,7-trienoate formylhydrolase (EC 3.7.1.9), no gene assigned.
- NH3 + PACT -> 2 H2O + H+ + Benzyl cyanide in the cytosol. phenylacetonitrile aminohydrolase (EC 3.5.5.1), no gene assigned.

poly(ribitol phosphate) wall teichoic acid biosynthesis I (B. subtilis)
- UDP-N-acetyl-D-mannosamine + Undecaprenyl diphospho N-acetyl-glucosamine <-> UDP + N-Acetyl-beta-D-mannosaminyl-1,4-N-acetyl-D- glucosaminyldiphosphoundecaprenol in the cytosol. UDP-N-acetyl-D-mannosamine:N-acetyl-beta-D- (EC 2.4.1.187), no gene assigned.

Aminobenzoate degradation
- 2 H2O + Cyanobenzene <-> NH3 + Benzoate in the cytosol. Nitrile aminohydrolase (EC 3.5.5.1), no gene assigned.
- Acetyl-CoA + 3-Hydroxy-5-oxohexanoate <-> Acetate + 3-Hydroxy-5-oxohexanoyl-CoA in the cytosol. 3-hydroxy-5-oxohexanoyl-CoA:acetate CoA-transferase (EC 2.8.3.8), no gene assigned.

Butirosin and neomycin biosynthesis
- NADH + FMN + H+ -> NAD + FMNH2 in the cytosol. FMNH2:NAD+ oxidoreductase (EC 1.5.1.29), no gene assigned.
- NADPH + FMN + H+ -> NADP + FMNH2 in the cytosol. FMNH2:NADP+ oxidoreductase (EC 1.5.1.29), no gene assigned.

Xylene degradation
- H2O + 2-Hydroxy-5-methyl-cis,cis-muconic semialdehyde -> Formate + H+ + 2-Hydroxy-cis-hex-2,4-dienoate in the cytosol. 2-Hydroxy-5-methyl-cis,cis-muconic-semialdehyde formylhydrolase (EC 3.7.1.9), no gene assigned.

Limonene and pinene degradation
- H2O + NAD + Perillaldehyde -> NADH + 2 H+ + Perillic acid in the cytosol. Aldehyde:NAD+ oxidoreductase (EC 1.2.1.3), no gene assigned.

Biosynthesis of ansamycins
- ribose-5-phosphate + Aminofructose 6-phosphate -> Sedoheptulose7-phosphate + Iminoerythrose 4-phosphate in the cytosol. sedoheptulose-7-phosphate:D-glyceraldehyde-3-phosphate (EC 2.2.1.1), no gene assigned.
- NADH + H+ + UDP-3-ketoglucose -> NAD + UDP-glucose in the cytosol. rxn04447, no gene assigned.

Biosynthesis of vancomycin group antibiotics
- FMN + (S)-4-Hydroxymandelate -> FMNH2 + 4-Hydroxybenzoylformate in the cytosol. rxn04482, no gene assigned.

Naphthalene degradation
- NADH + H+ + 1-Naphthaldehyde -> NAD + 1-Naphthalenemethanol in the cytosol. alcohol:NAD+ oxidoreductase (EC 1.1.1.1), no gene assigned.
- NADH + H+ + 2-Naphthaldehyde -> NAD + (2-Naphthyl)methanol in the cytosol. alcohol:NAD+ oxidoreductase (EC 1.1.1.1), no gene assigned.

Caprolactam degradation
- FADH2 + 5-Carboxy-2-pentenoyl-CoA -> FAD + Adipyl-CoA in the cytosol. dicarboxylate acyl-coa dehydrogenase (c6:0) (EC 1.3.99.-), no gene assigned.

Metabolism of xenobiotics by cytochrome P450
- NADP + 1,2-Dihydronaphthalene-1,2-diol -> NADPH + H+ + 1,2-Naphthalenediol in the cytosol. 1,2-Dihydronaphthalene-1,2-diol dehydrogenase (EC 1.3.1.20), no gene assigned.

colanic acid building blocks biosynthesis
- GDP-4-dehydro-D-rhamnose <-> GDP-4-keto-6-L-deoxygalactose in the cytosol. rxn04865 (EC 1.1.1.271), no gene assigned.

kojibiose degradation
- Phosphate + H+ + 2-alpha-D-Glucosyl-D-glucose <-> D-Glucose + beta-D-Glucose 1-phosphate in the cytosol. 2-alpha-D-glucosyl-D-glucose:phosphate beta-D-glucosyltransferase (EC 2.4.1.230), no gene assigned.

oxalate degradation II
- Oxalate + Formyl-CoA <-> Formate + Oxalyl-CoA in the cytosol. formyl-CoA:oxalate CoA-transferase (EC 2.8.3.16), no gene assigned.

long-chain fatty acid activation
- ATP + CoA + H+ + Myristic acid -> PPi + AMP + Myristoyl-CoA in the cytosol. fatty-acid--CoA ligase (tetradecanoate) (EC 6.2.1.3), no gene assigned.

N-Glycan biosynthesis
- GDP-mannose + Dolichyl phosphate <-> GDP + Dolichyl phosphate D-mannose in the cytosol. GDPmannose:dolichyl-phosphate O-beta-D-mannosyltransferase (EC 2.4.1.83), no gene assigned.

S-adenosyl-L-methionine cycle I
- S-Ribosylhomocysteine -> Homocysteine + 4-5-dihydroxy-2-3-pentanedione in the cytosol. S-(5-deoxy-D-ribos-5-yl)-L-homocysteine homocysteine-lyase (EC 4.4.1.21), no gene assigned.

Ether lipid metabolism
- NADPH + H+ + O-Alkylglycerone phosphate -> NADP + 1-Alkyl-sn-glycero-3-phosphate in the cytosol. rxn06663 (EC 1.1.1.101), no gene assigned.
- Acyl-CoA + 1-Alkyl-sn-glycero-3-phosphate -> CoA + 2-Acyl-1-alkyl-sn-glycero-3-phosphate in the cytosol. Acetyl-CoA:1-alkyl-sn-glycero-3-phosphate 2-O-acetyltransferase (EC 2.3.1.51), no gene assigned.

Glycosphingolipid biosynthesis - ganglio series
- H2O + GM2 -> N-Acetyl-D-chondrosamine + GM3 in the cytosol. N-Acetyl-D-galactosaminyl-(N-acetylneuraminyl)-D-galactosyl-D- (EC 3.2.1.52), no gene assigned.

UREA CYCLE
- 2 ATP + NH3 + H2CO3 -> 2 ADP + Phosphate + H+ + Carbamoylphosphate in the cytosol. rxn07456 (EC 6.3.5.5), no gene assigned.

Biosynthesis of unsaturated fatty acids
- NADPH + H+ + 3-Oxostearoyl-CoA -> NADP + 3-Hydroxystearoyl-CoA in the cytosol. rxn07573 (EC 1.1.1.-), no gene assigned.

Lipoic acid metabolism
- Octanoyl-ACP + Apoprotein -> H+ + ACP + Protein N6-(octanoyl)lysine in the cytosol. octanoyl-[acp]:protein N6-octanoyltransferase (EC 2.3.1.181), no gene assigned.
- 2 S-Adenosyl-L-methionine + 2 S + Protein N6-(octanoyl)lysine -> 2 L-Methionine + 2 5'-Deoxyadenosine + Protein N6-(lipoyl)lysine in the cytosol. protein N6-(octanoyl)lysine:sulfur sulfurtransferase (EC 2.8.1.8), no gene assigned.

superpathway of cytosolic glycolysis (plants), pyruvate dehydrogenase and TCA cycle
- NAD + CoA + 2-Oxoglutarate -> NADH + CO2 + Succinyl-CoA in the cytosol. 2-Oxogluterate dehydrogenase (EC 1.2.4.2, 1.8.1.4, 2.3.1.61), no gene assigned.

superpathway of fatty acid biosynthesis II (plant)
- NADH + H+ + (2E)-Hexadecenoyl-[acp] -> NAD + Palmitoyl-ACP in the cytosol. enoyl-[acyl-carrier-protein] reductase (NADH) (n-C16:0) (EC 1.3.1.9), no gene assigned.
- H2O + Palmitoyl-ACP -> H+ + Palmitate + ACP in the cytosol. fatty-acyl-ACP hydrolase (EC 3.1.2.14), no gene assigned.

palmitate biosynthesis I (animals and fungi)
- NADPH + H+ + (2E)-Hexadecenoyl-[acp] -> NADP + Palmitoyl-ACP in the cytosol. enoyl-[acyl-carrier-protein] reductase (NADPH) (n-C16:0) (EC 1.3.1.10), no gene assigned.

superpathway of branched chain amino acid biosynthesis
- NADPH + H+ + 2-Aceto-2-hydroxybutanoate -> NADP + 2,3-Dihydroxy-3-methylvalerate in the cytosol. ketol-acid reductoisomerase (2-Acetolactate) (EC 1.1.1.86), no gene assigned.

spermine and spermidine degradation I
- Acetyl-CoA + Spermidine -> CoA + H+ + N1-Acetylspermidine in the cytosol. Spermidine acetyltransferase (EC 2.3.1.57), no gene assigned.

superpathway of phospholipid biosynthesis I (bacteria)
- Glycerol-3-phosphate + strcoa -> CoA + 1-octadecanoyl-sn-glycerol 3-phosphate in the cytosol. stearoyl-glycerol-3-phosphate O-acyltransferase (EC 2.3.1.15), no gene assigned.

fructoselysine and psicoselysine degradation
- ATP + fructoselysine -> ADP + Fructoselysine 6-phosphate in the cytosol. rxn11510 (EC 2.7.1.-), no gene assigned.

Flavone and flavonol biosynthesis
- H2O + Luteolin 7-O-[beta-D-glucuronosyl-(1->2)-beta-D-glucuronide]-4'-O-beta-D- glucuronide -> Glucuronate + Luteolin 7-O-beta-D-diglucuronide in the cytosol. beta-D-glucuronoside glucuronosohydrolase (EC 3.2.1.31), no gene assigned.

1,5-anhydrofructose degradation
- NADPH + H+ + 1,5-Anhydro-D-fructose -> NADP + 1,5-Anhydro-D-mannitol in the cytosol. 1,5-anhydro-D-mannitol:NADP+ oxidoreductase (EC 1.1.1.292), no gene assigned.

sulfide oxidation III (persulfide dioxygenase)
- H2O + O2 + S-Sulfanylglutathione -> GSH + Sulfite in the cytosol. S-sulfanylglutathione:oxygen oxidoreductase (EC 1.13.11.18), no gene assigned.

ketogluconate metabolism
- NADP + L-Sorbosonate <-> NADPH + H+ + 2,5-diketo-D-gluconate in the cytosol. 2-dehydro-L-idonate:NADP+ 5-oxidoreductase (EC 1.1.1.274), no gene assigned.

ATP biosynthesis
- ADP [cytosol] + Phosphate [cytosol] + 4 H+ [extracellularC] -> H2O [cytosol] + ATP [cytosol] + 3 H+ [cytosol]. ATP synthase (four protons for one ATP) (periplasm) (EC 3.6.3.14, 7.1.2.2), no gene assigned.

L-leucine degradation I
- ADP + Phosphate + Isovaleryl-CoA -> ATP + CoA + Isovaleric acid in the cytosol. 4-Methyl-2-oxopentanoate:NAD+ oxidoreductase (EC 1.2.1.25), no gene assigned.